Purine metabolism in an organism or community that the file does not name
Subsystem of SRR9205994.asm1 (Gibbons-Lab/2021_microbiome_course_data), a genome-scale metabolic model of an organism or community that the file does not name. It holds 7 reactions and 4 genes.
The model file names no subsystems; reactions are grouped by the subsystem or pathway that their identifiers have in BiGG, VMH, KEGG or MetaCyc, so a group may be only a fragment of its pathway.

- DGDP + H+ + Phosphoenolpyruvate => DGTP + Pyruvate in the cytosol. DGTP:pyruvate 2-O-phosphotransferase, cytosol (EC 2.7.1.40), encoded by k141_3_164.
- Allantoin [extracellular space] + H+ [extracellular space] => Allantoin [cytosol] + H+ [cytosol]. Allantoin transport in via proton symport, no gene assigned.
- ADP + ATP + 4 H+ => P1,P3-Bis(5-adenosyl) triphosphate + Diphosphate in the cytosol. AP3S, encoded by k141_37_230.
- H2O + P1,P3-Bis(5-adenosyl) triphosphate => ADP + AMP + 5 H+ in the cytosol. TPHAP, no gene assigned.
- ATP + Deoxyguanosine => ADP + DGMP + H+ in the cytosol. Deoxyguanosine kinase (EC 2.7.1.113, 2.7.1.145, 2.7.1.74), encoded by k141_111_237.
- ATP + IDP <=> ADP + ITP in the cytosol. Nucleoside diphosphate kinase  ATPIDP (EC 2.7.4.6), encoded by k141_111_145.
- DADP + H+ + Phosphoenolpyruvate => DATP + Pyruvate in the cytosol. DATP:pyruvate O2-phosphotransferase Purine metabolism EC:2.7.1.40, encoded by k141_3_164.

Genes: k141_3_164, k141_37_230, k141_111_237, k141_111_145